One subsystem of AGORA2 Bacillus cereus ATCC 10987, a genome-scale metabolic model of Bacillus cereus ATCC 10987, version 2.01: 10 reactions and 21 genes.

1. N-acetylglutamate synthase, EC 2.3.1.1
   Acetyl-CoA + L-glutamate → N-acetyl-L-glutamate(2-) + Coenzyme A + proton  (cytosol)
   Genes: 222523.6.4024_19_1.peg or 222523.6.4024_19_1.peg

2. Acetylornithine deacetylase, reversible, EC 3.5.1.14, 3.5.1.16
   N(2)-acetyl-L-ornithine + Water ⇌ Acetate + Ornithine  (cytosol)
   Genes: 222523.6.341_14.peg or 222523.6.4022_8.peg

3. Glycine Amidinotransferase, Cytosolic, EC 2.1.4.1
   L-arginine + Glycine ⇌ guanidinoacetic acid + Ornithine  (cytosol)
   Genes: WP_000667661.1 or BCE_RS03860 or BCE_RS16335 or WP_000667676.1

4. ornithine carbamoyltransferase, EC 2.1.3.3
   Carbamoyl phosphate + Ornithine ⇌ L-citrulline + proton + hydrogenphosphate  (cytosol)
   Genes: 222523.6.4021_21.peg or 222523.6.447_21.peg

5. L Citrulline N5 carbamoyldihydrolase
   L-citrulline + Water + 2 proton → Carbon dioxide + Ammonium + Ornithine  (cytosol)
   Genes: WP_000337584.1 or WP_000285223.1 or BCE_RS12030 or BCE_RS18190

6. Ornithine Decarboxylase, EC 4.1.1.17
   proton + Ornithine → Carbon dioxide + Putrescine  (cytosol)
   Genes: BCE_RS07725 or WP_000280636.1

7. Spermidine Synthase, EC 2.5.1.16
   S-Adenosylmethioninamine + Putrescine → 5-Methylthioadenosine + proton + Spermidine  (cytosol)
   Genes: WP_000424696.1 or BCE_RS26350

8. N-acetyl-g-glutamyl-phosphate reductase, EC 1.2.1.38
   2-acetamido-5-oxopentanoate + Nicotinamide adenine dinucleotide phosphate + hydrogenphosphate ⇌ N-acetyl-L-gamma-glutamyl phosphate(3-) + proton + Nicotinamide adenine dinucleotide phosphate - reduced  (cytosol)
   Genes: 222523.6.4023_5.peg

9. Arginase, EC 3.5.3.1
   L-arginine + Water → Ornithine + Urea  (cytosol)
   Genes: WP_000054642.1 or BCE_RS00885 or WP_000711567.1

10. L-Glutamate 5-Semialdehyde Dehydratase (Spontaneous)
   L-Glutamate 5-semialdehyde → 1-Pyrroline-5-carboxylate + Water + proton  (cytosol)

Subsystem: Urea cycle